Pentose phosphate pathway in Treponema pallidum
Subsystem of 160.25 (emmamglass/Bacterial_Pathogens_GENRE_Database), a genome-scale metabolic model of Treponema pallidum. It holds 12 reactions and 11 genes.
The model file names no subsystems; reactions are grouped by the subsystem or pathway that their identifiers have in BiGG, VMH, KEGG or MetaCyc, so a group may be only a fragment of its pathway.
Gene identifiers with a prefix, such as tpa:TP_0642, appear to be sequence matches in KEGG and can belong to other species.

1. Phosphoglucomutase, EC 5.4.2.2, 5.4.2.7
   Ribose 1-phosphate <=> alpha-D-Ribose 5-phosphate  (cytosol)
   Genes: tpa:TP_0642 or tphg:FUT81_01730

2. Transketolase, EC 2.2.1.1
   D-Xylulose5-phosphate + alpha-D-Ribose 5-phosphate <=> Sedoheptulose7-phosphate + Glyceraldehyde3-phosphate  (cytosol)
   Genes: tpo:TPAMA_0560

3. 2-Dehydro-3-Deoxy-D-Gluconate-6-Phosphate D-Glyceraldehyde-3-Phosphate-Lyase, EC 4.1.2.-, 4.1.2.14
   2-Keto-3-deoxy-6-phosphogluconate <=> Pyruvate + Glyceraldehyde3-phosphate  (cytosol)
   Genes: tpa:TP_0568

4. D-Fructose 6-phosphate:D-glyceraldehyde-3-phosphate glycolaldehyde transferase, EC 2.2.1.1
   D-Xylulose5-phosphate + D-Erythrose4-phosphate <=> Glyceraldehyde3-phosphate + 6-O-phosphonato-beta-D-fructofuranose  (cytosol)
   Genes: tpo:TPAMA_0560

5. 2-Deoxy-D-Ribose-5-Phosphate Acetaldehyde-Lyase (D-Glyceraldehyde-3-Phosphate-Forming), EC 4.1.2.4
   deoxyribose-5-phosphate <=> Acetaldehyde + Glyceraldehyde3-phosphate  (cytosol)
   Genes: tpa:TP_0264

6. Sedoheptulose-7-Phosphate:D-Glyceraldehyde-3-Phosphate Glyceronetransferase, EC 2.2.1.2
   Glyceraldehyde3-phosphate + Sedoheptulose7-phosphate <=> D-fructose-6-phosphate + D-Erythrose4-phosphate  (cytosol)

7. 5-phosphoribose isomerase, EC 5.3.1.6
   ribose-5-phosphate <=> D-Ribulose5-phosphate  (cytosol)
   Genes: tpu:TPADAL_0616

8. Erythrose-4-Phosphate Epimerase, EC 5.1.3.1
   D-Ribulose5-phosphate <=> D-Xylulose5-phosphate  (cytosol)
   Genes: tpa:TP_0945

9. Phosphogluconate Dehydrogenase (Decarboxylating), EC 1.1.1.351, 1.1.1.44
   NADP + 6-Phospho-D-gluconate <=> NADPH + CO2 + D-Ribulose5-phosphate  (cytosol)
   Genes: tpa:TP_0331

10. 6-phosphoglucose dehydrogenase, EC 1.1.1.49
   NADP + beta-D-Glucose 6-phosphate <=> 6-phospho-D-glucono-1-5-lactone + NADPH + H+  (cytosol)
   Genes: tpa:TP_0478

11. 6-Phosphogluconolactonase, EC 3.1.1.31
   H2O + 6-phospho-D-glucono-1-5-lactone <=> 6-Phospho-D-gluconate + H+  (cytosol)
   Genes: tpw:TPANIC_0477

12. 5-phosphoribose pyrophosphorylase, EC 2.7.6.1
   ATP + ribose-5-phosphate <=> AMP + H+ + PRPP  (cytosol)
   Genes: tpa:TP_0294

Genes: tpa:TP_0642, tphg:FUT81_01730, tpa:TP_0945, tpa:TP_0568, tpo:TPAMA_0560, tpa:TP_0264, tpu:TPADAL_0616, tpa:TP_0478, tpa:TP_0294, tpw:TPANIC_0477, tpa:TP_0331